One subsystem of Path2Models BMID000000141937, a genome-scale metabolic model of Campylobacter curvus (strain 525.92): 5 reactions and 2 genes.
The model assigns no subsystems; reactions are grouped by the KEGG pathway of their KEGG reaction, so a group may be only a fragment of its pathway. Arrows are two-way because the pipeline did not curate directions.

- 1-phenanthrol + CH3-R <-> L-argininium(1+) + 1-methoxyphenanthrene in the intracellular. R05657 (EC 2.1.1.-), encoded by CCV52592_0781.
- CH3-R + 1-Hydroxy-6-methoxypyrene <-> 1,6-Dimethoxypyrene + L-argininium(1+) in the intracellular. R09180 (EC 2.1.1.-), encoded by CCV52592_0781.
- H(+) + S-adenosyl-L-homocysteine + 1-Methoxypyrene <-> S-adenosyl-L-methionine + 1-Hydroxypyrene in the intracellular. R09177 (EC 2.1.1.-), encoded by CCV52592_0781.
- 2 H(+) + 3,4-dihydroxyfluorene <-> (+)-(3S,4R)-3,4-dihydroxy-3,4-dihydrofluorene in the intracellular. R07804 (EC 1.3.1.-), encoded by CCV52592_1538.
- 2 H(+) + 3-carboxy-cis,cis-muconate(3-) <-> 3,4-dihydroxybenzoate + dioxygen in the intracellular. Protocatechuate:oxygen 3,4-oxidoreductase (decyclizing) (EC 1.13.11.3), no gene assigned.

Genes: CCV52592_0781, CCV52592_1538

Subsystem: Polycyclic aromatic hydrocarbon degradation